Propanoate metabolism - Porphyrobacter sp. YT40
KEGG pathway pot00640
Organism: Porphyrobacter sp. YT40 (Prokaryotes > Bacteria > Alphaproteobacteria > Porphyrobacter)
The steps and any description are KEGG's general ones. This genome's genes are matched to them by orthology.
Class: Metabolism > Carbohydrate metabolism

## Propanoyl-CoA metabolism, propanoyl-CoA => succinyl-CoA (module M00741, complete in this genome)
1. Propanoyl-CoA => (S)-Methylmalonyl-CoA. ATP + Propanoyl-CoA + HCO3- <=> ADP + Orthophosphate + (S)-Methylmalonyl-CoA (R01859, EC 6.4.1.3). Catalysed by propionyl-CoA carboxylase alpha subunit: E2E27_13155; propionyl-CoA carboxylase beta subunit: E2E27_13220.
2. (S)-Methylmalonyl-CoA <=> (R)-Methylmalonyl-CoA. (R)-Methylmalonyl-CoA <=> (S)-Methylmalonyl-CoA (R02765, EC 5.1.99.1). Catalysed by methylmalonyl-CoA/ethylmalonyl-CoA epimerase: mce (E2E27_13210).
3. (R)-Methylmalonyl-CoA <=> Succinyl-CoA (R00833, EC 5.4.99.2). Catalysed by methylmalonyl-CoA mutase: scpA (E2E27_13200).

## Further reactions
- Propenoyl-CoA <=> 3-Hydroxypropionyl-CoA. 3-Hydroxypropionyl-CoA <=> Propenoyl-CoA + H2O (R03045, EC 4.2.1.17). Catalysed by enoyl-CoA hydratase: E2E27_01480.
- 3-Oxopropanoate => Acetyl-CoA. 3-Oxopropanoate + CoA + NAD+ <=> Acetyl-CoA + CO2 + NADH + H+ (R00705, EC 1.2.1.18, 1.2.1.27). Catalysed by malonate-semialdehyde dehydrogenase (acetylating) / methylmalonate-semialdehyde dehydrogenase: E2E27_06160.
- 3-Oxopropanoate => Acetyl-CoA. 3-Oxopropanoate + CoA + NADP+ <=> Acetyl-CoA + CO2 + NADPH + H+ (R00706, EC 1.2.1.18). Catalysed by malonate-semialdehyde dehydrogenase (acetylating) / methylmalonate-semialdehyde dehydrogenase: E2E27_06160.
- (Z)-But-2-ene-1,2,3-tricarboxylate <=> (2S,3R)-3-Hydroxybutane-1,2,3-tricarboxylate. (2S,3R)-3-Hydroxybutane-1,2,3-tricarboxylate <=> (Z)-But-2-ene-1,2,3-tricarboxylate + H2O (R04425, EC 4.2.1.99). Catalysed by aconitate hydratase A / 2-methylisocitrate dehydratase: acnA (E2E27_00890).
- (2S,3R)-3-Hydroxybutane-1,2,3-tricarboxylate <=> Succinate. (2S,3R)-3-Hydroxybutane-1,2,3-tricarboxylate <=> Pyruvate + Succinate (R00409, EC 4.1.3.30). Catalysed by isocitrate/methylisocitrate lyase: E2E27_12680.
- Propanoyl-CoA <=> Propionyladenylate. Propionyladenylate + CoA <=> AMP + Propanoyl-CoA (R00926, EC 6.2.1.1). Catalysed by acetyl-CoA synthetase: acs (E2E27_15965).
- Propionyladenylate <=> Propanoate. ATP + Propanoate <=> Diphosphate + Propionyladenylate (R01354, EC 6.2.1.1). Catalysed by acetyl-CoA synthetase: acs.
- Thiamin diphosphate + 2-Oxobutanoate => 2-(alpha-Hydroxypropyl)thiamine diphosphate. 2-Oxobutanoate + Thiamin diphosphate <=> 2-(alpha-Hydroxypropyl)thiamine diphosphate + CO2 (R10996, EC 1.2.4.4). Catalysed by 2-oxoisovalerate dehydrogenase E1 component subunit alpha: E2E27_12910; 2-oxoisovalerate dehydrogenase E1 component subunit beta: E2E27_12905.
- 2-(alpha-Hydroxypropyl)thiamine diphosphate + Enzyme N6-(lipoyl)lysine <=> Enzyme N6-(S-propyldihydrolipoyl)lysine + Thiamin diphosphate (R10997, EC 1.2.4.4). Catalysed by 2-oxoisovalerate dehydrogenase E1 component subunit alpha: E2E27_12910; 2-oxoisovalerate dehydrogenase E1 component subunit beta: E2E27_12905.
- Enzyme N6-(S-propyldihydrolipoyl)lysine => Enzyme N6-(dihydrolipoyl)lysine + Propanoyl-CoA. Propanoyl-CoA + Enzyme N6-(dihydrolipoyl)lysine <=> CoA + Enzyme N6-(S-propyldihydrolipoyl)lysine (R10998, EC 2.3.1.168). Catalysed by 2-oxoisovalerate dehydrogenase E2 component (dihydrolipoyl transacylase): E2E27_12900.
- Enzyme N6-(dihydrolipoyl)lysine => Enzyme N6-(lipoyl)lysine. Enzyme N6-(dihydrolipoyl)lysine + NAD+ <=> Enzyme N6-(lipoyl)lysine + NADH + H+ (R07618, EC 1.8.1.4). Catalysed by dihydrolipoyl dehydrogenase: lpdA (E2E27_09655), lpdA (E2E27_11305), E2E27_15125.
- Acetyl-CoA => Malonyl-CoA. ATP + Acetyl-CoA + HCO3- <=> ADP + Orthophosphate + Malonyl-CoA (R00742, EC 6.4.1.2). Catalysed by acetyl-CoA carboxylase, biotin carboxylase subunit: accC (E2E27_14030); acetyl-CoA carboxylase carboxyl transferase subunit alpha: E2E27_13115, E2E27_15405; acetyl-CoA carboxylase carboxyl transferase subunit beta: E2E27_09965; acetyl-CoA carboxylase biotin carboxyl carrier protein: accB (E2E27_14025).
- Malonyl-CoA => 3-Oxopropanoate. 3-Oxopropanoate + CoA + NADP+ <=> Malonyl-CoA + NADPH + H+ (R00740, EC 1.2.1.75). Catalysed by malonyl-CoA reductase / 3-hydroxypropionate dehydrogenase (NADP+): E2E27_15410.
- (S)-Methylmalonate semialdehyde => Propanoyl-CoA. (S)-Methylmalonate semialdehyde + CoA + NAD+ <=> Propanoyl-CoA + CO2 + NADH + H+ (R00935, EC 1.2.1.27). Catalysed by malonate-semialdehyde dehydrogenase (acetylating) / methylmalonate-semialdehyde dehydrogenase: E2E27_06160.
- Succinate <=> Succinyl-CoA. ATP + Succinate + CoA <=> ADP + Orthophosphate + Succinyl-CoA (R00405, EC 6.2.1.5). Catalysed by succinyl-CoA synthetase alpha subunit: sucD (E2E27_09670); succinyl-CoA synthetase beta subunit: sucC (E2E27_03600).

## Modules complete in this genome
- Propanoyl-CoA metabolism, propanoyl-CoA => succinyl-CoA (M00741)
